Fatty acid biosynthesis in Olsenella sp. kh2p3
Subsystem of 1797112.0 (lanl/friendlyNets), a genome-scale metabolic model of Olsenella sp. kh2p3. It holds 3 reactions and 3 genes.
The model file names no subsystems; reactions are grouped by the subsystem or pathway that their identifiers have in BiGG, VMH, KEGG or MetaCyc, so a group may be only a fragment of its pathway.

1. Malonyl-CoA:[acyl-carrier-protein] S-malonyltransferase (rxn05465_c0), EC 2.3.1.39, 2.3.1.85, 2.3.1.86
   Malonyl-CoA + H+ + ACP <-> Malonyl-acyl-carrierprotein- + CoA  (cytosol)
   Genes: MCR5392317.1

2. Palmitate:CoA ligase (AMP-forming) (rxn00947_c0), EC 6.2.1.3
   ATP + CoA + Palmitate -> Palmitoyl-CoA + PPi + AMP + H+  (cytosol)
   Genes: MCR5392496.1 or MCR5393219.1

3. acetyl-CoA:[acyl-carrier-protein] S-acetyltransferase (rxn05349_c0), EC 2.3.1.179, 2.3.1.180, 2.3.1.38
   Acetyl-CoA + ACP <-> Acetyl-ACP + CoA  (cytosol)
   Genes: MCR5392317.1